Organism: Homo sapiens
Category: Metabolic

Summary:
A triglyceride (TG, triacylglycerol, TAG, or triacylglyceride) is an ester derived from glycerol and three fatty acids. Triglycerides are the main constituents of body fat in humans and other animals, as well as vegetable fat. They are also present in the blood to enable the bidirectional transference of adipose fat and blood glucose from the liver, and are a major component of human skin oils. (Wikipedia) De novo biosynthesis of triglycerides is also known as the phosphatidic acid pathway, and it is mainly associated with the liver and adipose tissue. All membrane-localized enzymes are coloured dark green in the image. First, dihydroxyacetone phosphate (or glycerone phosphate) from glycolysis is used by the cytosolic enzyme glycerol-3-phosphate dehydrogenase [NAD(+)] to synthesize sn-glycerol 3-phosphate. Second, the mitochondrial outer membrane enzyme glycerol-3-phosphate acyltransferase esterifies an acyl-group to the sn-1 position of sn-glycerol 3-phosphate to form 1-acyl-sn-glycerol 3-phosphate (lysophosphatidic acid or LPA). The next three steps are localized to the endoplasmic reticulum membrane. The enzyme 1-acyl-sn-glycerol-3-phosphate acyltransferase converts LPA into phosphatidic acid (1,2-diacyl-sn-glycerol 3-phosphate) by esterifying an acyl-group to the sn-2 position of the glycerol backbone. Next, magnesium-dependent phosphatidate phosphatase catalyzes the conversion of phosphatidic acid into diacylglycerol. Last, the enzyme diacylglycerol O-acyltransferase synthesizes triacylglycerol from diacylglycerol and a fatty acyl-CoA.

Proteins:
Glycerol-3-phosphate acyltransferase 1, mitochondrial (GPAM, Q9HCL2); Glycerol-3-phosphate dehydrogenase [NAD(+)], cytoplasmic (GPD1, P21695); 1-acyl-sn-glycerol-3-phosphate acyltransferase alpha (AGPAT1, Q99943); Diacylglycerol O-acyltransferase 1 (DGAT1, O75907); Phosphatidate phosphatase LPIN1 (LPIN1, Q14693)

Metabolites:
Anteisopentacosanoyl-CoA; Coenzyme A; DG(10:0/19:0/0:0); Decanoyl-CoA; Dihydroxyacetone phosphate; Glycerol 3-phosphate; Hydrogen Ion; LPA(10:0/0:0); NAD; NADH; Nonadecanoyl-CoA; PA(10:0/19:0); Phosphate; TG(10:0/19:0/a-25:0); Water

Reactions:
1. NADH + Dihydroxyacetone phosphate + Hydrogen Ion => NAD + Glycerol 3-phosphate; catalysed by Glycerol-3-phosphate dehydrogenase [NAD(+)], cytoplasmic (GPD1)
2. Decanoyl-CoA + Glycerol 3-phosphate => Coenzyme A + LPA(10:0/0:0); catalysed by Glycerol-3-phosphate acyltransferase 1, mitochondrial (GPAM)
3. Nonadecanoyl-CoA + LPA(10:0/0:0) => Coenzyme A + PA(10:0/19:0); catalysed by 1-acyl-sn-glycerol-3-phosphate acyltransferase alpha (AGPAT1)
4. Water + PA(10:0/19:0) => Phosphate + DG(10:0/19:0/0:0); catalysed by Phosphatidate phosphatase LPIN1 (LPIN1)
5. Anteisopentacosanoyl-CoA + DG(10:0/19:0/0:0) => Coenzyme A + TG(10:0/19:0/a-25:0); catalysed by Diacylglycerol O-acyltransferase 1 (DGAT1)

Linked pathways:
Glycolysis via Dihydroxyacetone phosphate

References:
PMID 18238778, PMID 21873652, PMID 16214399, PMID 8944226, PMID 24549054, PMID 7772607, PMID 14702039, PMID 17974005

Pathway: De Novo Triacylglycerol Biosynthesis TG(10:0/19:0/a-25:0) (SMP0031841, PW032740)